M14_S347.asm1 (Gibbons-Lab/2023_cdiff_venturelli), a genome-scale metabolic model of an organism or community that the file does not name: subsystems with one or two reactions
The model file names no subsystems; reactions are grouped by the subsystem or pathway that their identifiers have in BiGG, VMH, KEGG or MetaCyc, so a group may be only a fragment of its pathway.

Fatty Acid Metabolism
1. 2 4 dienoyl CoA reductase
   2 trans 4 cis decadienoyl CoA + H+ + Nicotinamide adenine dinucleotide phosphate - reduced → Trans-Dec-2-enoyl-CoA + Nicotinamide adenine dinucleotide phosphate  (cytosol)
   Genes: M14_S347_k141_134_11
2. Fatty acid synthase  n C181
   4 H+ + Hexadecanoate (n-C16:0) + Malonyl CoA + 3 Nicotinamide adenine dinucleotide phosphate - reduced + O2 → CO2 + Coenzyme A + 3 H2O + 3 Nicotinamide adenine dinucleotide phosphate + Octadecenoate (n-C18:1)  (cytosol)

Ubiquinone and other terpenoid-quinone biosynthesis
1. 2 succinyl 6 hydroxy 2 4 cyclohexadiene 1 carboxylate synthase, EC 2.2.1.9, 2.5.1.64, 4.1.1.71, 4.1.3.-, 4.2.99.20
   2-Oxoglutarate + H+ + Isochorismate ⇌ 2-Succinyl-6-hydroxy-2,4-cyclohexadiene-1-carboxylate + CO2 + Pyruvate  (cytosol)
2. R05611
   All-trans-Heptaprenyl diphosphate + Isopentenyl diphosphate → All-trans-Octaprenyl diphosphate + Diphosphate  (cytosol)

Complex Alcohol Metabolism
1. 3 Methyl 2 oxopentanoate decarboxylase, EC 4.1.1.72
   (S)-3-Methyl-2-oxopentanoate + H+ → 2 methylbutyraldehyde + CO2  (cytosol)

Transport, ABC system
1. GABA transport via ABC system  periplasm
   4-Aminobutanoate [periplasm] + ATP [cytosol] + H2O [cytosol] → 4-Aminobutanoate [cytosol] + ADP [cytosol] + H+ [cytosol] + Phosphate [cytosol]
   Genes: M14_S347_k141_165_26

Aromatic Acid Breakdown
1. Aldehyde dehydrogenase  4 hydroxyphenylacetaldehyde  NAD, EC 1.2.1.53
   4-Hydroxyphenylacetaldehyde + H2O + Nicotinamide adenine dinucleotide ⇌ 4-Hydroxyphenylacetate + 2 H+ + Nicotinamide adenine dinucleotide - reduced  (cytosol)
   Genes: M14_S347_k141_71_63

Energy Production and Conversion
1. Salicin 6-phosphate glucohydrolase
   H2O + Salicin 6-phosphate ⇌ 2-(Hydroxymethyl)phenol + Beta D glucose 6 phosphate  (cytosol)
   Genes: M14_S347_k141_59_10

Carbohydrate Metabolism
1. Arbutin 6-phosphate glucohydrolase
   Arbutin 6-phosphate + H2O → Beta D glucose 6 phosphate + Hydroquinone  (cytosol)
   Genes: M14_S347_k141_59_10
2. N-acetyl-D-mannosamine kinase
   N-Acetyl-D-mannosamine + ATP → N-Acetyl-D-mannosamine 6-phosphate + ADP + H+  (cytosol)
   Genes: M14_S347_k141_215_294

Riboflavin metabolism
1. Acid phosphatase (FMN), EC 3.1.3.102, 3.1.3.2
   FMN C17H19N4O9P + H2O → Phosphate + Riboflavin C17H20N4O6  (cytosol)
   Genes: M14_S347_k141_207_181

Nucleotides
1. ADPglucose diphosphatase, EC 3.6.1.13, 3.6.1.21, 3.6.1.9
   ADPglucose + H2O → AMP + D-Glucose 1-phosphate + 2 H+  (cytosol)
   Genes: M14_S347_k141_108_57

aminophosphonate metabolism
1. 2 aminoethylphosphonate pyruvate transaminase, EC 2.6.1.37
   2-Aminoethylphosphonate + Pyruvate → Phosphonoacetaldehyde + L-Alanine + H+  (cytosol)
   Genes: M14_S347_k141_207_92 and M14_S347_k141_219_105
2. Phosphonoacetaldehyde hydrolase, EC 3.11.1.1
   Phosphonoacetaldehyde + H2O → Acetaldehyde + Phosphate  (cytosol)
   Genes: M14_S347_k141_207_92

IMP Biosynthesis
1. Phosphoribosylaminoimidazole carboxylase, EC 4.1.1.21
   5-amino-1-(5-phospho-D-ribosyl)imidazole + CO2 ⇌ 5-amino-1-(5-phospho-D-ribosyl)imidazole-4-carboxylate + H+  (cytosol)
   Genes: M14_S347_k141_6_120

Nicotinate and nicotinamide metabolism
1. L-aspartate oxidase, EC 1.4.1.21
   L-Aspartate + Nicotinamide adenine dinucleotide → 2 H+ + Iminoaspartate + Nicotinamide adenine dinucleotide - reduced  (cytosol)
   Genes: M14_S347_k141_309_182
2. L-aspartate oxidase, EC 1.4.1.21
   L-Aspartate + Nicotinamide adenine dinucleotide phosphate → 2 H+ + Iminoaspartate + Nicotinamide adenine dinucleotide phosphate - reduced  (cytosol)
   Genes: M14_S347_k141_309_182

Lysine degradation
1. BUTCT2
   Acetoacetate + Butanoyl-CoA → Acetoacetyl-CoA + Butyrate (n-C4:0)  (cytosol)
   Genes: M14_S347_k141_219_63 and M14_S347_k141_219_64

ROS Detoxification
1. Catalase, EC 1.11.1.21, 1.11.1.6
   2 Hydrogen peroxide → 2 H2O + O2  (cytosol)
   Genes: M14_S347_k141_79_5
2. Superoxide dismutase, EC 1.15.1.1
   2 H+ + 2 Superoxide anion → Hydrogen peroxide + O2  (cytosol)
   Genes: M14_S347_k141_108_200

Other Amino Acid Metabolism
1. Choline dehydrogenase, EC 1.1.1.1
   Choline + Nicotinamide adenine dinucleotide → Betaine aldehyde + H+ + Nicotinamide adenine dinucleotide - reduced  (cytosol)
   Genes: M14_S347_k141_59_88

Other function
1. Choline dehydrogenase  FAD dependent, EC 1.1.99.1
   Choline + Flavin adenine dinucleotide oxidized → Betaine aldehyde + Flavin adenine dinucleotide reduced  (cytosol)
   Genes: M14_S347_k141_19_17

Amino acids and related molecules
1. D alanyl aminopeptidase, EC 3.4.13.22
   D-Alanyl-D-alanine + H2O → 2 D-Alanine  (extracellular space)
   Genes: M14_S347_k141_41_109
2. L methionine S oxide reductase  trdrd, EC 1.8.4.13, 1.8.4.14
   L Methionine S oxide + Reduced thioredoxin → H2O + L-Methionine + Oxidized thioredoxin  (cytosol)
   Genes: M14_S347_k141_71_105

Folate biosynthesis
1. DACL
   4-aminobenzoate-glutamate + H2O + H+ ⇌ 4-Aminobenzoate + D-Glutamate  (cytosol)
   Genes: M14_S347_k141_207_81 or M14_S347_k141_215_99

Fatty acid activation
1. Fatty acid  CoA ligase  hexadecanoate, EC 6.2.1.3
   ATP + Coenzyme A + Hexadecanoate (n-C16:0) → AMP + Palmitoyl-CoA (n-C16:0CoA) + Diphosphate  (cytosol)
   Genes: M14_S347_k141_207_30
2. Fatty acid  CoA ligase  octadecenoate
   ATP + Coenzyme A + Octadecenoate (n-C18:1) → AMP + Octadecenoyl-CoA (n-C18:1CoA) + Diphosphate  (cytosol)
   Genes: M14_S347_k141_207_30

Energy Metabolism
1. Menaquinone:FAD oxidoreductase
   Flavin adenine dinucleotide reduced + Menaquinone 8 → Flavin adenine dinucleotide oxidized + Menaquinol 8  (cytosol)
   Genes: M14_S347_k141_225_5

Methane metabolism
1. Formate dehydrogenase, EC 1.2.1.2
   Formate + Nicotinamide adenine dinucleotide → CO2 + Nicotinamide adenine dinucleotide - reduced  (cytosol)
   Genes: M14_S347_k141_215_237 or M14_S347_k141_215_238

Cholesterol metabolism
1. Farnesyltranstransferase, EC 2.5.1.29
   Farnesyl diphosphate + Isopentenyl diphosphate → Geranylgeranyl diphosphate + Diphosphate  (cytosol)
   Genes: M14_S347_k141_266_145

Putative Transporters
1. D-glucarate transport via proton symport, reversible
   D-Glucarate [extracellular space] + H+ [extracellular space] → D-Glucarate [cytosol] + H+ [cytosol]
2. 4-aminobutyrate/glutamate antiport
   4-Aminobutanoate [cytosol] + L-Glutamate [extracellular space] ⇌ 4-Aminobutanoate [extracellular space] + L-Glutamate [cytosol]
   Genes: M14_S347_k141_287_57

Glyoxylate Metabolism
1. Glycerate kinase, EC 2.7.1.31
   ATP + (R)-Glycerate → 3-Phospho-D-glycerate + ADP + H+  (cytosol)
   Genes: M14_S347_k141_59_5

Glutathione metabolism
1. Glutathione hydralase (periplasmic), EC 3.4.19.13
   Reduced glutathione + H2O → Cys Gly + L-Glutamate  (cytosol)
   Genes: M14_S347_k141_321_23

Hydrogen production
1. Bidirectional [NiFe] Hydrogenase, EC 1.12.1.3, 1.12.1.5
   H+ + Nicotinamide adenine dinucleotide phosphate - reduced ⇌ Hydrogen + Nicotinamide adenine dinucleotide phosphate  (cytosol)

Nitrite metabolism
1. Hydroxylamine reductase, EC 1.7.1.10, 1.7.99.1
   2 H+ + Hydroxylamine + Nicotinamide adenine dinucleotide - reduced ⇌ H2O + Nicotinamide adenine dinucleotide + Ammonium  (cytosol)
   Genes: M14_S347_k141_71_103
2. NAR_syn_2
   Reduced ferredoxin + 2 H+ + Nitrate → Oxidized ferredoxin + H2O + Nitrite  (cytosol)
   Genes: M14_S347_k141_71_91

Teichoic acid biosynthesis
1. Trans-hexaprenyltranstransferase, EC 2.5.1.-
   All trans Hexaprenyl diphosphate + Isopentenyl diphosphate → All-trans-Heptaprenyl diphosphate + Diphosphate  (cytosol)

Sulfite metabolism
1. 3-Mercaptopyruvate:Cyanide Sulfurtransferase
   Mercaptopyruvate + Sulfite → Pyruvate + Thiosulfate  (cytosol)
   Genes: M14_S347_k141_321_22 or M14_S347_k141_6_212

Citrate cycle (TCA cycle)
1. Isocitrate dehydrogenase (NAD), EC 1.1.1.286, 1.1.1.41
   Isocitrate + Nicotinamide adenine dinucleotide ⇌ 2-Oxoglutarate + CO2 + Nicotinamide adenine dinucleotide - reduced  (cytosol)
   Genes: M14_S347_k141_24_63

Polyprenyl Metabolism
1. IPDPUDCT
   Geranylgeranyl diphosphate + 7 Isopentenyl diphosphate + H+ → 7 Diphosphate + Undecaprenyl diphosphate  (cytosol)

Fatty acid elongation
1. B-ketoacyl synthetase (palmitate, n-C16:0), EC 2.3.1.41, 2.3.1.85
   Acetyl-CoA + 20 H+ + 7 Malonyl CoA + 14 Nicotinamide adenine dinucleotide phosphate - reduced → 7 CO2 + 8 Coenzyme A + 6 H2O + Hexadecanoate (n-C16:0) + 14 Nicotinamide adenine dinucleotide phosphate  (cytosol)
   Genes: M14_S347_k141_148_9

Anaplerotic Reactions
1. Malic enzyme (NAD), EC 1.1.1.38, 1.1.1.39
   L-Malate + Nicotinamide adenine dinucleotide → CO2 + Nicotinamide adenine dinucleotide - reduced + Pyruvate  (cytosol)
   Genes: M14_S347_k141_294_35
2. Inorganic diphosphatase, EC 3.6.1.1
   H2O + Diphosphate → H+ + 2 Phosphate  (cytosol)
   Genes: M14_S347_k141_225_40

Photosynthesis
1. Mehler reaction, EC 1.6.3.2
   H+ + Nicotinamide adenine dinucleotide phosphate - reduced + 0.5 O2 → H2O + Nicotinamide adenine dinucleotide phosphate  (cytosol)
   Genes: M14_S347_k141_108_208

Cysteine and methionine metabolism
1. METRR
   L-Methionine ⇌ D-Methionine  (cytosol)
   Genes: M14_S347_k141_184_15 or M14_S347_k141_207_123 or M14_S347_k141_71_252

Methylglyoxal Metabolism
1. Methylglyoxal synthase, EC 4.2.3.3
   Dihydroxyacetone phosphate → Methylglyoxal + Phosphate  (cytosol)
   Genes: M14_S347_k141_266_91 (can also be spontaneous)

NAD Metabolism
1. Nicotinate-mononucleotide adenylyltransferase, EC 6.3.5.1
   ATP + Deamino-NAD+ + L-Glutamine + H2O → AMP + L-Glutamate + H+ + Nicotinamide adenine dinucleotide + Diphosphate  (cytosol)
   Genes: M14_S347_k141_24_27

Channel-type facilitator
1. Nitrite transport, extracellular
   Nitrite [cytosol] ⇌ Nitrite [extracellular space]
   Genes: M14_S347_k141_215_288 or M14_S347_k141_71_42
2. Cation Diffusion Facilitator (Cdf) Tcdb:2.A.4.2.3
   Zinc [extracellular space] → Zinc [cytosol]
   Genes: M14_S347_k141_176_69 or M14_S347_k141_189_21 or M14_S347_k141_207_110 or M14_S347_k141_215_190 or M14_S347_k141_266_51 or M14_S347_k141_294_9 or M14_S347_k141_71_159

Other
1. Ammomnium proton dissociation
   H+ + Ammonia ⇌ Ammonium  (cytosol)
   Genes: none (spontaneous)

Biomass and maintenance functions
1. Nucleoside-triphosphatase (ATP), EC 3.6.1.15, 3.6.1.3, 3.6.1.5, 3.6.1.8, 3.6.3.1, 3.6.3.10, 3.6.3.11, 3.6.3.12, 3.6.3.14, 3.6.3.15, 3.6.3.16, 3.6.3.17, 3.6.3.18, 3.6.3.19, 3.6.3.2, 3.6.3.20, 3.6.3.21, 3.6.3.22, 3.6.3.23, 3.6.3.24, 3.6.3.25, 3.6.3.26, 3.6.3.27, 3.6.3.28, 3.6.3.29, 3.6.3.3, 3.6.3.30, 3.6.3.31, 3.6.3.32, 3.6.3.33, 3.6.3.34, 3.6.3.35, 3.6.3.36, 3.6.3.37, 3.6.3.38, 3.6.3.39, 3.6.3.4, 3.6.3.40, 3.6.3.41, 3.6.3.42, 3.6.3.43, 3.6.3.44, 3.6.3.46, 3.6.3.47, 3.6.3.48, 3.6.3.49, 3.6.3.5, 3.6.3.50, 3.6.3.51, 3.6.3.52, 3.6.3.53, 3.6.3.54, 3.6.3.6, 3.6.3.7, 3.6.3.8, 3.6.3.9, 3.6.4.1, 3.6.4.10, 3.6.4.11, 3.6.4.12, 3.6.4.13, 3.6.4.2, 3.6.4.3, 3.6.4.4, 3.6.4.5, 3.6.4.6, 3.6.4.7, 3.6.4.8, 3.6.4.9
   ATP + H2O → ADP + H+ + Phosphate  (cytosol)
   Genes: M14_S347_k141_215_274 or M14_S347_k141_309_87
2. ATP maintenance requirement, EC 3.6.1.15, 3.6.1.3, 3.6.1.5
   ATP + H2O → ADP + H+ + Phosphate  (cytosol)

Photorespiration/Glyoxylate Degredation
1. Oxalate decarboxylase, EC 4.1.1.2
   H+ + Oxalate → CO2 + Formate  (cytosol)
   Genes: M14_S347_k141_71_13

Vitamin B6 metabolism
1. P52O
   2-Oxoglutarate + Pyridoxamine 5'-phosphate → D-Glutamate + Pyridoxal 5'-phosphate  (cytosol)
2. Pyridoxamine-pyruvic transaminase
   Pyridoxamine + Pyruvate ⇌ L-Alanine + Pyridoxal  (cytosol)

TCA cycle
1. Pyruvate carboxylase, EC 6.4.1.1
   ATP + Bicarbonate + Pyruvate → ADP + H+ + Oxaloacetate + Phosphate  (cytosol)
   Genes: M14_S347_k141_0_3
2. Pyruvate dehydrogenase (dihydrolipoamide dehydrogenase) reversible, EC 1.8.1.4
   Dihydrolipoamide + Nicotinamide adenine dinucleotide → H+ + Lipoamide + Nicotinamide adenine dinucleotide - reduced  (cytosol)
   Genes: M14_S347_k141_59_85

Gluconeogenesis
1. Pyruvate dehydrogenase (lipoamide), EC 1.2.4.1
   H+ + Lipoamide + Pyruvate → S-Acetyldihydrolipoamide + CO2  (cytosol)
2. Pyruvate dehydrogenase (dihydrolipoamide) reversible, EC 2.3.1.12, 2.3.1.168
   S-Acetyldihydrolipoamide + Coenzyme A ⇌ Acetyl-CoA + Dihydrolipoamide  (cytosol)

CoA Biosynthesis
1. 4'-Phosphopantothenate:L-cysteine ligase, EC 6.3.2.5
   D-4'-Phosphopantothenate + ATP + L-Cysteine → N-((R)-4-Phosphopantothenoyl)-L-cysteine + AMP + H+ + Diphosphate  (cytosol)
   Genes: M14_S347_k141_287_35

Translation
1. Pseudouridylate synthase
   Alpha-D-Ribose 5-phosphate + Uracil → H2O + Pseudouridine 5 phosphate  (cytosol)

Aminosugar metabolism
1. UDP-N-acetyl-D-glucosamine 2-epimerase (Hydrolysis), EC 3.2.1.183, 5.1.3.14, 5.1.3.7
   H2O + UDP-N-acetyl-D-glucosamine ⇌ N-Acetyl-D-mannosamine + H+ + UDP  (cytosol)
   Genes: M14_S347_k141_294_63

Amino sugar and nucleotide sugar metabolism
1. UAGHD
   H+ + Nicotinamide adenine dinucleotide - reduced + UDP-N-acetyl-3-O-(1-carboxyvinyl)-D-glucosamine → Nicotinamide adenine dinucleotide + UDP-N-acetylmuramate  (cytosol)
   Genes: M14_S347_k141_215_287

Coenzymes and prosthetic groups
1. 4 amino 5 hydroxymethyl 2 methylpyrimidine synthetase
   5-amino-1-(5-phospho-D-ribosyl)imidazole + H2O → 4-Amino-5-hydroxymethyl-2-methylpyrimidine + Glycolaldehyde + 0.5 O2 + Phosphate  (cytosol)